One subsystem of Clostridium_innocuum_HFG2 (aitorres2/Analysis-of-Metabolic-Interactions-in-a-Synthetic-Consortium-Including-Butyrogenic-Gut-Microbes), a genome-scale metabolic model of [Clostridium] innocuum: 4 reactions and 1 gene.

reaction | equation | compartment | EC | gene rule | PMID
Plastoquinol:oxidized-plastocyanin oxidoreductase | Plastoquinol-1 + 2 Oxidized plastocyanin -> 2 H+ + 2 Reduced plastocyanin + Plastoquinone-1 | cytosol | 7.1.1.6, 1.10.9.1 | contig_11_55184_56677 | -
Plastoquinol:oxidized-plastocyanin oxidoreductase | 2 Oxidized plastocyanin + Plastoquinol-9 -> 2 H+ + 2 Reduced plastocyanin + Plastoquinone A | cytosol | 7.1.1.6, 1.10.9.1 | contig_11_55184_56677 | -
plastoquinol-plastocyanin reductase | 2 H+ [cytosol] + 2 Oxidized-Plastocyanins [cytosol] + (all-E)-2,3-dimethyl-5-(3,7,11,15,19,23,27,31,35-nonamethyl-2,6,10,14,18,22,26,30,34-hexatricontanonaenyl)-1,4-benzenediol [cytosol] -> 4 H+ [extracellular space] + (all-E)-2,3-dimethyl-5-(3,7,11,15,19,23,27,31,35-nonamethyl-2,6,10,14,18,22,26,30,34-hexatricontanonaenyl)-2,5-cyclohexadiene-1-4-dione [cytosol] + 2 Plastocyanin-Reduced [cytosol] | several | 7.1.1.6, 1.10.9.1 | contig_11_55184_56677 | -
plastoquinol-plastocyanin reductase | 2 Oxidized-Plastocyanins + plastoquinol A -> 4 H+ + Plastoquinone A + 2 Plastocyanin-Reduced | cytosol | 7.1.1.6, 1.10.9.1 | contig_11_55184_56677 | -

Subsystem: photosynthesis light reactions